Bacterial secretion system - Thermus thermophilus JL-18
KEGG pathway ttl03070
Organism: Thermus thermophilus JL-18 (Prokaryotes > Bacteria > Deinococcota > Thermus)
Projected from a reference pathway through KEGG orthologs, so not all of it need apply to this organism.
Class: Environmental Information Processing > Membrane transport

Gram-negative bacteria secrete a wide range of proteins whose functions include biogenesis of organelles, such as pilli and flagella, nutrient acquisition, virulence, and efflux of drugs and other toxins. Six distinct secretion systems have been shown to mediate protein export through the inner and outer membranes of Gram-negative bacteria. These pathways are highly conserved throughout the Gram-negative bacterial species. In Gram-positive bacteria, secreted proteins are commonly translocated across the single membrane by the Sec pathway or the two-arginine (Tat) pathway.

Genes
  TtJL18_1043: outer membrane protein [K12340]
  TtJL18_0850: prepilin-type N-terminal cleavage/methylation domain-containing protein [K02458]
  TtJL18_1365: protein-export membrane protein, SecD/SecF family [K12257]
  TtJL18_0146: preprotein translocase, SecE subunit [K03073]
  TtJL18_0259: protein translocase, SecG subunit [K03075]
  TtJL18_0373: preprotein translocase, SecY subunit [K03076]
  TtJL18_1637: membrane protein insertase, YidC/Oxa1 family, C-terminal domain protein [K03217]
  TtJL18_0797: preprotein translocase, SecA subunit [K03070; EC 7.4.2.8]
  TtJL18_1644: signal recognition particle-docking protein FtsY [K03110]
  TtJL18_1023: signal recognition particle protein [K03106; EC 3.6.5.4]
  TtJL18_1694: twin arginine-targeting protein translocase, TatA/E family [K03116]
  TtJL18_1441: twin arginine-targeting protein translocase, TatA/E family [K03116]
  TtJL18_1693: twin arginine targeting protein translocase subunit TatC [K03118]
  TtJL18_2498: type IV secretory pathway, VirD4 component [K03205; EC 7.4.2.8]
